One subsystem of 1261067.4 (emmamglass/bacterialvaginosis_interactions), a genome-scale metabolic model of Gardnerella vaginalis JCP8151A: 3 reactions and 3 genes.
The model file names no subsystems; reactions are grouped by the subsystem or pathway that their identifiers have in BiGG, VMH, KEGG or MetaCyc, so a group may be only a fragment of its pathway.
Gene identifiers with a prefix, such as gvg:HMPREF0421_20896, appear to be sequence matches in KEGG and can belong to other species.

1. Acetolactate Synthase, EC 2.2.1.6
   Pyruvate + H+ + 2-Oxobutyrate ⇌ CO2 + 2-Aceto-2-hydroxybutanoate  (cytosol)
   Genes: gvg:HMPREF0421_20896

2. (S)-2-acetolactate pyruvate-lyase (carboxylating), EC 2.2.1.6, 4.1.3.18
   2 Pyruvate + H+ → CO2 + (2S)-2-hydroxy-2-methyl-3-oxobutanoate  (cytosol)
   Genes: gvg:HMPREF0421_20896

3. Valine--Pyruvate Aminotransferase, EC 2.6.1.66
   L-Valine + Pyruvate ⇌ 3-Methyl-2-oxobutanoate + L-Alanine  (cytosol)
   Genes: gvg:HMPREF0421_20798 or gvh:HMPREF9231_0108

Subsystem: Valine, leucine and isoleucine biosynthesis